GCA_002925905.1 (dienerlab/2026_strain_course): L-proline biosynthesis I
Organism: an organism or community that the file does not name
9 reactions and 4 genes.

reaction | equation | compartment | EC | gene rule | PMID
ATP:L-glutamate 5-phosphotransferase | ATP + L-Glutamate ⇌ ADP + L-Glutamyl 5-phosphate | cytosol | 2.7.2.11 | PRDB01000001_1_1260 | -
L-glutamate-5-semialdehyde:NADP+ 5-oxidoreductase (phosphorylating) | H+ + NADPH + L-Glutamyl 5-phosphate → Phosphate + NADP + L-Glutamate5-semialdehyde | cytosol | 1.2.1.41 | PRDB01000001_1_1259 | -
L-glutamate 5-semialdehyde dehydratase (spontaneous) | L-Glutamate5-semialdehyde → H2O + H+ + 1-Pyrroline-5-carboxylate | cytosol | - | - | -
L-Proline:NAD+ 5-oxidoreductase | 2 H+ + NADH + 1-Pyrroline-5-carboxylate → NAD + L-Proline | cytosol | 1.5.1.2 | PRDB01000010_1_22 | -
proline oxidase | L-Proline + Ubiquinone-8 → H+ + 1-Pyrroline-5-carboxylate + Ubiquinol-8 | cytosol | 1.5.5.2 | PRDB01000010_1_22 or PRDB01000011_1_170 | -
L-Proline:NADP+ 5-oxidoreductase | 2 H+ + NADPH + 1-Pyrroline-5-carboxylate → NADP + L-Proline | cytosol | 1.5.1.2 | PRDB01000010_1_22 | -
trans-4-Hydroxy-L-proline:NAD+ 5-oxidoreductase | NAD + trans-4-Hydroxy-L-proline → 2 H+ + NADH + 3-Hydroxy-L-1-pyrroline-5-carboxylate | cytosol | 1.5.1.2 | PRDB01000010_1_22 | -
trans-4-Hydroxy-L-proline:NADP+ 5-oxidoreductase | NADP + trans-4-Hydroxy-L-proline → 2 H+ + NADPH + 3-Hydroxy-L-1-pyrroline-5-carboxylate | cytosol | 1.5.1.2 | PRDB01000010_1_22 | -
(S)-4-Amino-5-oxopentanoate:NADP+ 5-oxidoreductase | NADPH + L-Glutamyl 1-phosphate → Phosphate + NADP + L-Glutamate1-semialdehyde | cytosol | 1.2.1.41 | PRDB01000001_1_1259 | -